One subsystem of 2014_07_24_model (marichards/methanococcus), a genome-scale metabolic model of Methanococcus maripaludis S2: 6 reactions and 6 genes.
The model file names no subsystems; reactions are grouped by the subsystem or pathway that their identifiers have in BiGG, VMH, KEGG or MetaCyc, so a group may be only a fragment of its pathway.

- H + NADPH + Oxidized_glutathione -> NADP + 2 GSH in the cytosol. glutathione:NADP+ oxidoreductase (EC 1.6.4.2, 1.8.1.7), encoded by 267377.1.peg.1332.
- H2O + GSH -> L-Glutamate + Cys-Gly in the cytosol. glutathione hydralase (periplasmic) (EC 2.3.2.2, 3.4.19.13), no gene assigned.
- H2O + Cys-Gly <-> Glycine + L-Cysteine in the cytosol. membrane alanyl aminopeptidase (EC 3.4.11.1, 3.4.11.2, 3.4.11.23), encoded by 267377.1.peg.1204 or 267377.1.peg.1444.
- ATP + Glycine + gamma-Glutamylcysteine -> H + Phosphate + ADP + GSH in the cytosol. gamma-L-Glutamyl-L-cysteine:glycine ligase (ADP-forming) (EC 6.3.2.3), encoded by 267377.1.peg.1600.
- ATP + L-Glutamate + L-Cysteine -> H + Phosphate + ADP + gamma-Glutamylcysteine in the cytosol. L-Glutamate:L-cysteine gamma-ligase (ADP-forming) (EC 6.3.2.2), encoded by 267377.1.peg.437.
- NADP + D-threo-Isocitrate <-> CO2 + NADPH + 2-oxoglutarate in the cytosol. Isocitrate:NADP+ oxidoreductase (decarboxylating) (EC 1.1.1.42), encoded by aksF.

Genes: 267377.1.peg.1204, 267377.1.peg.1444, 267377.1.peg.1332, 267377.1.peg.1600, 267377.1.peg.437, aksF

Subsystem: Glutathione metabolism